Methionine Metabolism in an organism or community that the file does not name
Subsystem of salb_target_model_sco (kaist-sbml/gem), a genome-scale metabolic model of an organism or community that the file does not name. It holds 18 reactions and 17 genes.

1. O-acetylhomoserine (thiol)-lyase (AHSERL2r)
   O-Acetyl-L-homoserine + Hydrogen sulfide <-> H+ + L-Homocysteine + Acetate  (cytoplasm)
   Genes: XNR_RS19985 or XNR_RS14625 or XNR_RS27480 or XNR_RS04285

2. cystathionine gamma-synthase (METB1r)
   L-Cysteine + O-Acetyl-L-homoserine <-> H+ + L-Cystathionine + Acetate  (cytoplasm)
   Genes: XNR_RS19985 or XNR_RS14625 or XNR_RS27480 or XNR_RS04285

3. cystathionine b-lyase (CYSTL), EC 4.4.1.8
   L-Cystathionine + H2O -> Pyruvate + Ammonium + L-Homocysteine  (cytoplasm)
   Genes: XNR_RS15865

4. adenosylhomocysteinase (AHC)
   H2O + S-Adenosyl-L-homocysteine <-> Adenosine + L-Homocysteine  (cytoplasm)
   Genes: XNR_RS09455

5. homocysteine S-methyltransferase (HCYSMT), EC 2.1.1, 2.1.1.10
   L-Homocysteine + S-Adenosyl-L-methionine -> L-Methionine + S-Adenosyl-L-homocysteine + H+  (cytoplasm)
   Genes: XNR_RS03450

6. methionine adenosyltransferase (METAT), EC 2.5.1.6
   ATP + L-Methionine + H2O -> Diphosphate + Phosphate + S-Adenosyl-L-methionine  (cytoplasm)
   Genes: XNR_RS26645

7. methionine synthase (METS), EC 2.1.1.13
   5-Methyltetrahydrofolate + L-Homocysteine -> 5,6,7,8-Tetrahydrofolate + L-Methionine + H+  (cytoplasm)
   Genes: XNR_RS25630

8. 5-methyltetrahydropteroyltriglutamate-homocysteine S-methyltransferase (MHPGLUT), EC 2.1.1.14
   L-Homocysteine + 5-Methyltetrahydropteroyltri-L-glutamate -> Tetrahydropteroyltri-L-glutamate + L-Methionine  (cytoplasm)
   Genes: XNR_RS04365

9. homoserine O-succinyltransferase (HSST), EC 2.3.1.46
   L-Homoserine + Succinyl-CoA -> CoA + O-Succinyl-L-homoserine  (cytoplasm)

10. O-succinylhomoserine lyase (L-cysteine) (SHSL1), EC 2.5.1.48
   L-Cysteine + O-Succinyl-L-homoserine -> L-Cystathionine + H+ + Succinate  (cytoplasm)
   Genes: XNR_RS19985 or XNR_RS14625 or XNR_RS27480 or XNR_RS04285

11. O-succinylhomoserine lyase (H2S) (SHSL2), EC 2.5.1.-, 2.5.1.48
   O-Succinyl-L-homoserine + Hydrogen sulfide -> H+ + L-Homocysteine + Succinate  (cytoplasm)
   Genes: XNR_RS19985 or XNR_RS14625 or XNR_RS27480 or XNR_RS04285

12. O-succinylhomoserine lyase (elimination) (SHSL4)
   O-Succinyl-L-homoserine + H2O -> 2-Oxobutanoate + Ammonium + H+ + Succinate  (cytoplasm)
   Genes: XNR_RS19985 or XNR_RS14625 or XNR_RS27480 or XNR_RS04285

13. L-methionine-S-oxide reductase (METSOXR1), EC 1.8.4.13, 1.8.4.14
   Reduced thioredoxin + L-Methionine Sulfoxide -> H2O + L-Methionine + Oxidized thioredoxin  (cytoplasm)
   Genes: (XNR_RS28145 and XNR_RS28650) or XNR_RS14865 or XNR_RS14865

14. L-methionine-R-sulfoxide reductase (METSOXR2), EC 1.8.4.14
   Reduced thioredoxin + L-methionine-R-sulfoxide -> L-Methionine + Oxidized thioredoxin + H2O  (cytoplasm)
   Genes: (XNR_RS28145 and XNR_RS03660) or XNR_RS14865 or XNR_RS14865

15. spermidine synthase (SPMS), EC 2.5.1.16
   S-Adenosylmethioninamine + Putrescine -> Spermidine + H+ + 5-Methylthioadenosine  (cytoplasm)
   Genes: XNR_RS15840

16. 5'-methylthioadenosine phosphorylase (MTAP), EC 2.4.2.28
   5-Methylthioadenosine + Phosphate -> Adenine + 5-Methylthio-5-deoxy-D-ribose 1-phosphate  (cytoplasm)
   Genes: XNR_RS10600

17. 5-methylthioribose-1-phosphate isomerase (MTRI), EC 5.3.1.23
   5-Methylthio-5-deoxy-D-ribose 1-phosphate <-> 5-Methylthio-5-deoxy-D-ribulose 1-phosphate  (cytoplasm)
   Genes: XNR_RS09395

18. spermine synthase (SPRMS), EC 2.5.1.16, 2.5.1.22
   Spermidine + S-Adenosylmethioninamine -> 5-Methylthioadenosine + Spermine + H+  (cytoplasm)
   Genes: XNR_RS15840